133 (SBRG/bigg_models): Reactions with no subsystem
Organism: an organism or community that the file does not name
14 reactions and 10 genes.

reaction | equation | compartment | EC | gene rule | PMID
Ec_biomass_iJO1366_WT_53p95M | 0.004439 Phosphatidylglycerol (dihexadec-9-enoyl, n-C16:1) [cytosol] + 0.008151 core oligosaccharide lipid A [extracellular] + 5.5e-05 Undecaprenyl diphosphate [cytosol] + 0.000223 2-Demethylmenaquinol 8 [cytosol] + 0.000605 two disacharide linked murein units, tripeptide crosslinked tetrapeptide (A2pm->D-ala) (middle of chain) [periplasm] + 0.000223 Enterochelin [cytosol] + 7e-06 molybdopterin guanine dinucleotide [cytosol] + 0.004892 Phosphatidylglycerol (dihexadecanoyl, n-C16:0) [periplasm] + 0.008253 magnesium [cytosol] + 9.8e-05 Succinyl-CoA [cytosol] + 0.209684 L-Serine [cytosol] + 2.5e-05 [2Fe-2S] iron-sulfur cluster [cytosol] + 0.133993 L-Tyrosine [cytosol] + 0.000223 5-Methyltetrahydrofolate [cytosol] + 0.004957 phosphatidylethanolamine (dioctadec-11-enoyl, n-C18:1) [cytosol] + 0.000248 [4Fe-4S] iron-sulfur cluster [cytosol] + 0.499149 L-Alanine [cytosol] + 0.000223 Reduced glutathione [cytosol] + 3.1e-05 Malonyl-CoA [cytosol] + 0.209121 GTP [cytosol] + 0.03327 Putrescine [cytosol] + 0.004126 Sulfate [cytosol] + 0.000223 Menaquinol 8 [cytosol] + 0.437778 L-Leucine [cytosol] + 0.140101 UTP [cytosol] + 0.18569 potassium [cytosol] + 0.088988 L-Cysteine [cytosol] + 0.005381 two linked disacharide tetrapeptide murein units (uncrosslinked, middle of chain) [periplasm] + 0.000223 Pyridoxal 5'-phosphate [cytosol] + 0.000223 5,10-Methylenetetrahydrofolate [cytosol] + 0.234232 L-Aspartate [cytosol] + 3e-06 lipoate (protein bound) [cytosol] + 0.025612 dCTP [cytosol] + 0.012379 Ammonium [cytosol] + 0.000674 Cu2+ [cytosol] + 0.411184 L-Valine [cytosol] + 0.007428 Fe3+ [cytosol] + 0.000223 Adenosylcobalamin [cytosol] + 0.012366 phosphatidylethanolamine (dihexadecanoyl, n-C16:0) [cytosol] + 0.092056 L-Histidine [cytosol] + 0.005448 two disacharide linked murein units, tetrapeptide corsslinked tetrapeptide (A2pm->D-ala) (middle of chain) [periplasm] + 0.006388 Fe2+ [cytosol] + 0.000223 10-Formyltetrahydrofolate [cytosol] + 0.246506 L-Threonine [cytosol] + 0.004952 Chloride [cytosol] + 0.002288 Phosphatidylglycerol (dioctadec-11-enoyl, n-C18:1) [cytosol] + 0.000223 Thiamine diphosphate [cytosol] + 0.000658 Mn2+ [cytosol] + 0.000335 NADPH [cytosol] + 0.000223 FAD [cytosol] + 0.000673 three disacharide linked murein units (tetrapeptide crosslinked tetrapeptide (A2pm->D-ala) & tetrapeptide corsslinked tetrapeptide (A2pm->D-ala)) (middle of chain) [periplasm] + 0.012747 phosphatidylethanolamine (dioctadec-11-enoyl, n-C18:1) [periplasm] + 2.4e-05 Co2+ [cytosol] + 0.004952 Calcium [cytosol] + 0.28742 L-Arginine [cytosol] + 0.009618 phosphatidylethanolamine (dihexadec-9enoyl, n-C16:1) [cytosol] + 0.005707 Phosphatidylglycerol (dihexadecanoyl, n-C16:0) [cytosol] + 0.000223 chorismate [cytosol] + 2e-06 Biotin [cytosol] + 0.001787 NAD+ [cytosol] + 0.000223 Heme O [cytosol] + 0.055234 L-Tryptophan [cytosol] + 0.000223 5,6,7,8-Tetrahydrofolate [cytosol] + 0.595297 Glycine [cytosol] + 0.000223 Ubiquinol-8 [cytosol] + 0.001961 Phosphatidylglycerol (dioctadec-11-enoyl, n-C18:1) [periplasm] + 0.006744 Spermidine [cytosol] + 0.000223 Protoheme [cytosol] + 0.001345 two linked disacharide tripeptide murein units (uncrosslinked, middle of chain) [periplasm] + 0.025612 dGTP [cytosol] + 0.333448 L-Lysine [cytosol] + 0.255712 L-Glutamate [cytosol] + 0.214798 L-Proline [cytosol] + 0.000168 CoA [cytosol] + 0.180021 L-Phenylalanine [cytosol] + 0.031798 phosphatidylethanolamine (dihexadecanoyl, n-C16:0) [periplasm] + 0.000116 bis-molybdopterin guanine dinucleotide [cytosol] + 7e-06 molybdopterin cytosine dinucleotide [cytosol] + 48.7529 H2O [cytosol] + 0.000223 Riboflavin [cytosol] + 0.002944 cardiolipin (tetrahexadecanoyl, n-C16:0) [periplasm] + 0.000223 S-Adenosyl-L-methionine [cytosol] + 0.000307 nickel [cytosol] + 0.024732 phosphatidylethanolamine (dihexadec-9enoyl, n-C16:1) [periplasm] + 0.024805 dTTP [cytosol] + 0.282306 L-Isoleucine [cytosol] + 0.129799 CTP [cytosol] + 0.003805 Phosphatidylglycerol (dihexadec-9-enoyl, n-C16:1) [periplasm] + 0.154187 Glycogen [cytosol] + 0.024805 dATP [cytosol] + 0.234232 L-Asparagine [cytosol] + 7e-06 Molybdate [cytosol] + 0.149336 L-Methionine [cytosol] + 0.000112 NADP+ [cytosol] + 4.5e-05 NADH [cytosol] + 0.000223 Siroheme [cytosol] + 0.000324 Zinc [cytosol] + 0.00118 cardiolipin (tetraoctadec-11-enoyl, n-C18:1) [periplasm] + 54.12 ATP [cytosol] + 0.00229 cardiolipin (tetrahexadec-9-enoyl, n-C16:1) [periplasm] + 0.000279 Acetyl-CoA [cytosol] + 0.255712 L-Glutamine [cytosol] => 53.95 H+ [cytosol] + 53.9459 Phosphate [cytosol] + 53.95 ADP [cytosol] + 0.749831 Diphosphate [cytosol] | several | - | - | -
Ec_biomass_iJO1366_core_53p95M | 5.5e-05 Undecaprenyl diphosphate [cytosol] + 0.215792 L-Serine [cytosol] + 2.6e-05 [2Fe-2S] iron-sulfur cluster [cytosol] + 0.137896 L-Tyrosine [cytosol] + 0.013894 two disacharide linked murein units, pentapeptide crosslinked tetrapeptide (A2pm->D-ala) (middle of chain) [periplasm] + 0.00026 [4Fe-4S] iron-sulfur cluster [cytosol] + 0.019456 KDO(2)-lipid IV(A) [extracellular] + 0.215096 GTP [cytosol] + 0.133508 CTP [cytosol] + 0.004338 Sulfate [cytosol] + 0.450531 L-Leucine [cytosol] + 0.144104 UTP [cytosol] + 0.195193 potassium [cytosol] + 0.09158 L-Cysteine [cytosol] + 0.000223 Pyridoxal 5'-phosphate [cytosol] + 0.000223 5,10-Methylenetetrahydrofolate [cytosol] + 0.241055 L-Aspartate [cytosol] + 0.027017 dCTP [cytosol] + 0.013013 Ammonium [cytosol] + 0.000709 Cu2+ [cytosol] + 0.007808 Fe3+ [cytosol] + 0.017868 phosphatidylethanolamine (dihexadecanoyl, n-C16:0) [cytosol] + 0.094738 L-Histidine [cytosol] + 0.006715 Fe2+ [cytosol] + 0.000223 10-Formyltetrahydrofolate [cytosol] + 0.253687 L-Threonine [cytosol] + 0.005205 Chloride [cytosol] + 0.000223 Thiamine diphosphate [cytosol] + 0.000691 Mn2+ [cytosol] + 0.000223 FAD [cytosol] + 2.5e-05 Co2+ [cytosol] + 0.005205 Calcium [cytosol] + 0.008675 magnesium [cytosol] + 0.295792 L-Arginine [cytosol] + 0.054154 phosphatidylethanolamine (dihexadec-9enoyl, n-C16:1) [cytosol] + 2e-06 Biotin [cytosol] + 0.001831 NAD+ [cytosol] + 0.153686 L-Methionine [cytosol] + 0.056843 L-Tryptophan [cytosol] + 0.000223 5,6,7,8-Tetrahydrofolate [cytosol] + 0.612638 Glycine [cytosol] + 0.000223 2-Octaprenyl-6-hydroxyphenol [cytosol] + 0.027017 dGTP [cytosol] + 0.343161 L-Lysine [cytosol] + 0.26316 L-Glutamate [cytosol] + 0.221055 L-Proline [cytosol] + 0.000576 CoA [cytosol] + 0.185265 L-Phenylalanine [cytosol] + 0.423162 L-Valine [cytosol] + 0.045946 phosphatidylethanolamine (dihexadecanoyl, n-C16:0) [periplasm] + 0.000122 bis-molybdopterin guanine dinucleotide [cytosol] + 48.6015 H2O [cytosol] + 0.000223 Riboflavin [cytosol] + 0.513689 L-Alanine [cytosol] + 0.000223 S-Adenosyl-L-methionine [cytosol] + 0.000323 nickel [cytosol] + 54.1248 ATP [cytosol] + 0.02106 phosphatidylethanolamine (dihexadec-9enoyl, n-C16:1) [periplasm] + 0.026166 dTTP [cytosol] + 0.290529 L-Isoleucine [cytosol] + 0.026166 dATP [cytosol] + 0.000223 Protoheme [cytosol] + 0.241055 L-Asparagine [cytosol] + 7e-06 Molybdate [cytosol] + 0.000447 NADP+ [cytosol] + 0.000223 Siroheme [cytosol] + 0.000341 Zinc [cytosol] + 0.26316 L-Glutamine [cytosol] => 53.95 H+ [cytosol] + 0.773903 Diphosphate [cytosol] + 53.9457 Phosphate [cytosol] + 53.95 ADP [cytosol] | several | - | - | -
UDP-N-acetylglucosamine 4-epimerase | UDP-N-acetyl-D-glucosamine => UDP-N-acetyl-D-galactosamine | cytosol | 5.1.3.2, 5.1.3.7 | ECH74115_2976 | -
6 deoxy 5 ketofructose 1 phosphate synthase 2 (from fdp) | Methylglyoxal + D-Fructose 1,6-bisphosphate => Glyceraldehyde 3-phosphate + 6-deoxy-5-ketofructose 1-phosphate | cytosol | 2.2.1.11 | ECH74115_4828 | -
2,3-dehydroadipyl-CoA hydratase | H2O + 2,3-dehydroadipyl-CoA => (3S)-3-Hydroxyadipyl-CoA | cytosol | 4.2.1.17 | ECH74115_5285 or ECH74115_3484 | -
FFSDr | Sucrose 6-phosphate + H2O => D-Glucose 6-phosphate + D-Fructose | cytosol | - | ECH74115_3594 | -
Glucosyltransferase III (LPS core synthesis) | UDPglucose + glucosyl-galactosyl-glucosyl-inner core oligosaccharide lipid A => H+ + UDP + glucosyl-glucosyl-galactosyl-glucosyl-inner core oligosaccharide lipid A | cytosol | - | ECH74115_4997 | -
URFGTT | S-Adenosyl-L-methionine + 2-Octaprenyl-6-methoxy-1,4-benzoquinone => H+ + 2-Octaprenyl-3-methyl-6-methoxy-1,4-benzoquinone + S-Adenosyl-L-homocysteine | cytosol | 2.1.1.163, 2.1.1.201 | ECH74115_5274 | -
L-sorbosone dehydrogenase | D-Sorbitol 6-phosphate + NADP+ => Sorbose 1-phosphate + H+ + NADPH | cytosol | - | ECH74115_5492 | -
Raffinose hydrolyzing enzyme | H2O + Raffinose => Melibiose + D-Fructose | cytosol | 3.2.1.26 | ECH74115_3594 | -
UDP N acetylglucosamine 4 epimerase | UDP-N-acetyl-D-glucosamine => UDP-N-acetyl-D-galactosamine | cytosol | 5.1.3.2, 5.1.3.7 | ECH74115_2976 | -
(S)-Malate:(acceptor) oxidoreductase | L-Malate + FAD => FADH2 + Oxaloacetate | cytosol | 1.1.5.4 | ECH74115_3348 | -
S-adenosylmethione:2-demethylmenaquinone methyltransferase | S-Adenosyl-L-methionine + 2-Demethylmenaquinone 8 => H+ + Menaquinone 8 + S-Adenosyl-L-homocysteine | cytosol | - | ECH74115_5274 | -
Lysine 2,3-aminomutase | L-Lysine => (3S)-3,6-Diaminohexanoate | cytosol | 5.4.3.2 | ECH74115_5662 | -

Genes: ECH74115_2976, ECH74115_4828, ECH74115_5285, ECH74115_3484, ECH74115_3594, ECH74115_4997, ECH74115_5274, ECH74115_5492, ECH74115_3348, ECH74115_5662